Tryptophan metabolism in Firmicutes bacterium CAG:238 (metagenomic species pangenome msp_0392)
Subsystem of Gut microbiome atlas model msp_0392, a genome-scale metabolic model of Firmicutes bacterium CAG:238 (metagenomic species pangenome msp_0392). It holds 7 reactions.
The model file names no subsystems; reactions are grouped by the subsystem or pathway that their identifiers have in BiGG, VMH, KEGG or MetaCyc, so a group may be only a fragment of its pathway.

1. L-Tryptophan:oxygen 2-oxidoreductase(decarboxylating), EC 1.13.12.3
   O2 + L-Tryptophan => H2O + CO2 + Indole-3-acetamide  (cytosol)

2. Indole-3-acetamide amidohydrolase, EC 3.5.1.4
   H2O + Indole-3-acetamide => NH3 + Indoleacetate  (cytosol)

3. N-Formylanthranilate amidohydrolase, EC 3.5.1.9
   H2O + Formylanthranilate <=> Formate + H+ + Anthranilate  (cytosol)

4. N-Formyl-L-kynurenine amidohydrolase, EC 3.5.1.9
   H2O + N-Formylkynurenine <=> Formate + H+ + L-Kynurenine  (cytosol)

5. Aryl-formylamine amidohydrolase, EC 3.5.1.9
   H2O + 5-Hydroxy-N-formylkynurenine <=> Formate + H+ + 5-Hydroxykynurenine  (cytosol)

6. Indole-3-acetaldehyde:NAD+ oxidoreductase, EC 1.2.1.3
   H2O + NAD + Indoleacetaldehyde => NADH + 2 H+ + Indoleacetate  (cytosol)

7. 5-Hydroxyindoleacetaldehyde:NAD+ oxidoreductase, EC 1.2.1.3
   H2O + NAD + 5-Hydroxyindoleacetaldehyde => NADH + 2 H+ + 5-Hydroxyindoleacetate  (cytosol)